Transport, extracellular in Streptococcus pneumoniae EU NP02
Subsystem of AGORA2 Streptococcus pneumoniae EU NP02, a genome-scale metabolic model of Streptococcus pneumoniae EU NP02, version 2.01. It holds 143 reactions and 114 genes.

reaction | equation | compartment | EC | gene rule | PMID
4ABZt2: 4-aminobenzoic acid transport via proton symport | 4-Aminobenzoate [extracellular space] + proton [extracellular space] => 4-Aminobenzoate [cytosol] + proton [cytosol] | several | - | - | -
ACALDt: Acetaldehyde Reversible Transport | Acetaldehyde [extracellular space] <=> Acetaldehyde [cytosol] | several | - | - | -
ACGAMt2: N-acetylglucosamine transport via proton symport irreversible | N-acetyl-D-glucosamine [extracellular space] + proton [extracellular space] => N-acetyl-D-glucosamine [cytosol] + proton [cytosol] | several | - | - | -
ACGApts: N-Acetyl-D-glucosamine transport via PEP:Pyr PTS | N-acetyl-D-glucosamine [extracellular space] + Phosphoenolpyruvate [cytosol] => N-acetyl-D-glucosamine 6-phosphate(2-) [cytosol] + Pyruvate [cytosol] | several | 2.7.1.69 | unknown gene and CN67_RS10350 and CN67_RS07605 and CN67_RS07605 | -
ACNAMabc: N-acetylneuraminic acid uptake via ABC transporter | N-acetylneuraminate [extracellular space] + ATP [cytosol] + Water [cytosol] => N-acetylneuraminate [cytosol] + ADP [cytosol] + proton [cytosol] + hydrogenphosphate [cytosol] | several | - | - | -
ACtr: acetate transporter | Acetate [extracellular space] <=> Acetate [cytosol] | several | - | - | -
ADEt2: adenine transport in via proton symport | Adenine [extracellular space] + proton [extracellular space] => Adenine [cytosol] + proton [cytosol] | several | - | - | -
ALAASPabc: L-alanyl-L-aspartate transport via ABC system | L-alanyl-L-aspartate [extracellular space] + ATP [cytosol] + Water [cytosol] => ADP [cytosol] + L-alanyl-L-aspartate [cytosol] + proton [cytosol] + hydrogenphosphate [cytosol] | several | - | CN67_RS11700 or CN67_RS11710 or CN67_RS11705 or (CN67_RS08355 or CN67_RS08915 or CN67_RS11720 or CN67_RS14185 or CN67_RS04945) | -
ALAGLNabc: L-alanyl-L-glutamine transport via ABC system | L-alanyl-L-glutamine [extracellular space] + ATP [cytosol] + Water [cytosol] => ADP [cytosol] + L-alanyl-L-glutamine [cytosol] + proton [cytosol] + hydrogenphosphate [cytosol] | several | - | CN67_RS11700 or CN67_RS11710 or CN67_RS11705 or (CN67_RS04945 or CN67_RS11720 or CN67_RS08915 or CN67_RS14185 or CN67_RS08355) | -
ALAGLUabc: L-alanyl-L-glutamate transport via ABC system | L-alanyl-L-glutamate [extracellular space] + ATP [cytosol] + Water [cytosol] => ADP [cytosol] + L-alanyl-L-glutamate [cytosol] + proton [cytosol] + hydrogenphosphate [cytosol] | several | - | CN67_RS11700 or CN67_RS11710 or CN67_RS11705 or (CN67_RS04945 or CN67_RS11720 or CN67_RS08915 or CN67_RS14185 or CN67_RS08355) | -
ALAGLYabc: L-alanylglycine transport via ABC system | L-alanylglycine [extracellular space] + ATP [cytosol] + Water [cytosol] => ADP [cytosol] + L-alanylglycine [cytosol] + proton [cytosol] + hydrogenphosphate [cytosol] | several | - | CN67_RS11700 or CN67_RS11710 or CN67_RS11705 or (CN67_RS08355 or CN67_RS04945 or CN67_RS14185 or CN67_RS11720 or CN67_RS08915) | -
ALAHISabc: L-alanyl-L-histidine transport via ABC system | L-alanyl-L-histidine [extracellular space] + ATP [cytosol] + Water [cytosol] => ADP [cytosol] + L-alanyl-L-histidine [cytosol] + proton [cytosol] + hydrogenphosphate [cytosol] | several | - | CN67_RS11700 or CN67_RS11710 or CN67_RS11705 or (CN67_RS08355 or CN67_RS14185 or CN67_RS11720 or CN67_RS08915 or CN67_RS04945) | -
ALALEUabc: L-alanyl-L-leucine transport via ABC system | L-alanyl-L-leucine [extracellular space] + ATP [cytosol] + Water [cytosol] => ADP [cytosol] + L-alanyl-L-leucine [cytosol] + proton [cytosol] + hydrogenphosphate [cytosol] | several | - | CN67_RS11700 or CN67_RS11710 or CN67_RS11705 or (CN67_RS08355 or CN67_RS14185 or CN67_RS11720 or CN67_RS08915 or CN67_RS04945) | -
ALATHRabc: L-alanyl-L-threonine transport via ABC system | L-alanyl-L-threonine [extracellular space] + ATP [cytosol] + Water [cytosol] => ADP [cytosol] + L-alanyl-L-threonine [cytosol] + proton [cytosol] + hydrogenphosphate [cytosol] | several | - | CN67_RS11700 or CN67_RS11710 or CN67_RS11705 or (CN67_RS14185 or CN67_RS11720 or CN67_RS08915 or CN67_RS04945 or CN67_RS08355) | -
ALAt2r: L-Alanine Reversible Transport via Proton Symport | L-alanine [extracellular space] + proton [extracellular space] <=> L-alanine [cytosol] + proton [cytosol] | several | - | - | -
ARBTpts: arbutin transport via PEP:Pyr PTS | Arbutin [extracellular space] + Phosphoenolpyruvate [cytosol] => Arbutin 6-phosphate [cytosol] + Pyruvate [cytosol] | several | - | CN67_RS05835 and CN67_RS05835 and CN67_RS05835 and CN67_RS10350 and unknown gene | -
ARBabc: L-arabinose transport via ABC system | L-arabinose [extracellular space] + ATP [cytosol] + Water [cytosol] => ADP [cytosol] + L-arabinose [cytosol] + proton [cytosol] + hydrogenphosphate [cytosol] | several | 3.6.3.17 | (CN67_RS11750 and CN67_RS07140 and (CN67_RS11745 or CN67_RS03680)) or CN67_RS08085 | -
ARGabc: L-arginine transport via ABC system | L-arginine [extracellular space] + ATP [cytosol] + Water [cytosol] => ADP [cytosol] + L-arginine [cytosol] + proton [cytosol] + hydrogenphosphate [cytosol] | several | 3.6.3.21 | 760878.3.1170_30.peg | -
r1667: Y+Lat2 Utilized Transport | L-arginine [extracellular space] + Ornithine [cytosol] <=> L-arginine [cytosol] + Ornithine [extracellular space] | several | - | 760878.3.2091.peg | -
ARGt2: L arginine transport in via proton symport | L-arginine [extracellular space] + proton [extracellular space] => L-arginine [cytosol] + proton [cytosol] | several | - | - | -
ASNt2r: L-asparagine reversible transport via proton symport | L-asparagine [extracellular space] + proton [extracellular space] <=> L-asparagine [cytosol] + proton [cytosol] | several | - | - | -
ASPt2r: L-aspartate reversible transport via proton symport | L-aspartate [extracellular space] + proton [extracellular space] <=> L-aspartate [cytosol] + proton [cytosol] | several | - | - | -
BTNabc: Biotin transport via ABC system | ATP [cytosol] + Biotin [extracellular space] + Water [cytosol] => ADP [cytosol] + Biotin [cytosol] + proton [cytosol] + hydrogenphosphate [cytosol] | several | - | 760878.3.1133_16.peg | -
CAt4i: Calcium transport via proton antiport, irreversible | calcium(2+) [extracellular space] + proton [cytosol] => calcium(2+) [cytosol] + proton [extracellular space] | several | - | - | -
CD2abc1: cadmium transport out via ABC system | ATP [cytosol] + Cadmium [cytosol] + Water [cytosol] => ADP [cytosol] + Cadmium [extracellular space] + proton [cytosol] + hydrogenphosphate [cytosol] | several | 3.6.3.3, 3.6.3.46 | CN67_RS13045 or CN67_RS06490 | -
CD2t6r: cadmium transport out via antiport, reversible | Cadmium [cytosol] + proton [extracellular space] + potassium [extracellular space] <=> Cadmium [extracellular space] + proton [cytosol] + potassium [cytosol] | several | - | CN67_RS06885 | -
Kt1r: potassium transport via uniport reversible (facilitated diffusion) | potassium [extracellular space] <=> potassium [cytosol] | several | - | - | -
Kt3: potassium proton antiporter irreversible | proton [extracellular space] + potassium [cytosol] => proton [cytosol] + potassium [extracellular space] | several | - | (CN67_RS03580 or CN67_RS05430 or CN67_RS03620) or (CN67_RS03625 or CN67_RS03585 or CN67_RS05435) | -
ZN2t4: Zinc transport out via antiport | proton [extracellular space] + potassium [extracellular space] + Zinc [cytosol] <=> proton [cytosol] + potassium [cytosol] + Zinc [extracellular space] | several | - | CN67_RS06885 | -
ZNabc: zinc transport via ABC system | ATP [cytosol] + Water [cytosol] + Zinc [extracellular space] => ADP [cytosol] + proton [cytosol] + hydrogenphosphate [cytosol] + Zinc [cytosol] | several | 3.6.3.5 | CN67_RS13400 and unknown gene and CN67_RS13405 | -
CELBpts: cellobiose transport via PEPPyr PTS | cellobiose [extracellular space] + Phosphoenolpyruvate [cytosol] => 6-Phospho-beta-D-glucosyl-(1,4)-D-glucose [cytosol] + Pyruvate [cytosol] | several | - | ((CN67_RS12610 or CN67_RS04485) and (CN67_RS05405 or CN67_RS04495 or CN67_RS12600)) or (CN67_RS04490 or CN67_RS12605) | -
CGLYabc: L-cysteinylglycine transport via ABC system | ATP [cytosol] + L-cysteinylglycine [extracellular space] + Water [cytosol] => ADP [cytosol] + L-cysteinylglycine [cytosol] + proton [cytosol] + hydrogenphosphate [cytosol] | several | - | CN67_RS11700 or CN67_RS11710 or CN67_RS11705 or (CN67_RS08915 or CN67_RS11720 or CN67_RS14185 or CN67_RS04945 or CN67_RS08355) | -
CO2t: CO2 Transporter via Diffusion | Carbon dioxide [extracellular space] <=> Carbon dioxide [cytosol] | several | - | - | -
COBALTt5: cobalt transport in/out via permease (no H+) | Co2+ [cytosol] <=> Co2+ [extracellular space] | several | - | CN67_RS04135 or CN67_RS07290 | -
CYSabc: L-cysteine transport via ABC system | ATP [cytosol] + L-cysteine [extracellular space] + Water [cytosol] => ADP [cytosol] + L-cysteine [cytosol] + proton [cytosol] + hydrogenphosphate [cytosol] | several | 3.6.3.21 | 760878.3.152_19.peg or 760878.3.589_19.peg | -
DAPabc: M-diaminopimelic acid ABC transport | meso-2,6-Diaminoheptanedioate [extracellular space] + ATP [cytosol] + Water [cytosol] => meso-2,6-Diaminoheptanedioate [cytosol] + ADP [cytosol] + proton [cytosol] + hydrogenphosphate [cytosol] | several | - | - | -
DFDCYTDabc: Gemcitabine (2,2-difluorodeoxycytidine) Purine nucleoside ABC transporter | ATP [cytosol] + Gemcitabine [extracellular space] + Water [cytosol] => ADP [cytosol] + Gemcitabine [cytosol] + proton [cytosol] + hydrogenphosphate [cytosol] | several | - | 760878.3.1193_23.peg or 760878.3.1194_24.peg or 760878.3.1195_25.peg | -
DFDURIte: 2,2-Difluorodeoxyuridine export | 2,2-Difluorodeoxyuridine [cytosol] => 2,2-Difluorodeoxyuridine [extracellular space] | several | - | 760878.3.1193_23.peg or 760878.3.1194_24.peg or 760878.3.1195_25.peg | -
DPCOAt: dpcoa[c] transporter | Dephospho-CoA [extracellular space] + 2 proton [extracellular space] <=> Dephospho-CoA [cytosol] + 2 proton [cytosol] | several | - | - | -
ETOHt2r: ethanol reversible transport via proton symport | Ethanol [extracellular space] + proton [extracellular space] <=> Ethanol [cytosol] + proton [cytosol] | several | - | - | -
FE2abc: iron (II) transport via ABC system | ATP [cytosol] + Fe2+ [extracellular space] + Water [cytosol] => ADP [cytosol] + Fe2+ [cytosol] + proton [cytosol] + hydrogenphosphate [cytosol] | several | - | - | -
FE3abc: iron (III) transport via ABC system | ATP [cytosol] + Fe3+ [extracellular space] + Water [cytosol] => ADP [cytosol] + Fe3+ [cytosol] + proton [cytosol] + hydrogenphosphate [cytosol] | several | 3.6.3.30 | - | -
FOLABCCte: Folate Transport by ABCa11 | ATP [cytosol] + Folate [cytosol] + Water [cytosol] => ADP [cytosol] + Folate [extracellular space] + proton [cytosol] + hydrogenphosphate [cytosol] | several | - | 760878.3.2164_27.peg | -
FORt: formate transport via diffusion | Formate [extracellular space] <=> Formate [cytosol] | several | - | - | -
FRUpts: D-fructose transport via PEP:Pyr PTS | D-Fructose [extracellular space] + Phosphoenolpyruvate [cytosol] => D-Fructose 1-phosphate [cytosol] + Pyruvate [cytosol] | several | - | (CN67_RS07925 or CN67_RS09020) and CN67_RS10350 and unknown gene and (CN67_RS09020 or CN67_RS07925) and (CN67_RS09020 or CN67_RS07925) | -
FRUt1r: Transport of D-Fructose via Uniport | D-Fructose [extracellular space] <=> D-Fructose [cytosol] | several | - | - | -
GALTpts: Galactitol transport via PEP:Pyr PTS | galactitol [extracellular space] + Phosphoenolpyruvate [cytosol] => Galactitol 1-phosphate [cytosol] + Pyruvate [cytosol] | several | - | CN67_RS10350 and unknown genes | -
GALabc: D-galactose transport via ABC system | ATP [cytosol] + D-Galactose [extracellular space] + Water [cytosol] => ADP [cytosol] + D-Galactose [cytosol] + proton [cytosol] + hydrogenphosphate [cytosol] | several | 3.6.3.17 | - | -
GAMpts: D-glucosamine transport via PEP:Pyr PTS | D-Glucosamine [extracellular space] + Phosphoenolpyruvate [cytosol] => D-Glucosamine 6-phosphate [cytosol] + Pyruvate [cytosol] | several | - | unknown gene and CN67_RS10350 | -
GCALDt: Glycoaldehydye reversible transport | glycolaldehyde [extracellular space] <=> glycolaldehyde [cytosol] | several | - | - | -
GLCURt2r: glucuronate transport in via proton symport | D-glucuronate [extracellular space] + proton [extracellular space] <=> D-glucuronate [cytosol] + proton [cytosol] | several | - | - | -
GLCabc: D-glucose transport via ABC system | ATP [cytosol] + D-glucose [extracellular space] + Water [cytosol] => ADP [cytosol] + D-glucose [cytosol] + proton [cytosol] + hydrogenphosphate [cytosol] | several | 3.6.3.17 | (CN67_RS11750 and (CN67_RS11745 or CN67_RS03680) and CN67_RS07140) or CN67_RS08085 | -
GLCpts: D-glucose transport via PEP:Pyr PTS | D-glucose [extracellular space] + Phosphoenolpyruvate [cytosol] => D-Glucose 6-phosphate [cytosol] + Pyruvate [cytosol] | several | - | unknown genes and CN67_RS10350 and unknown genes or (CN67_RS06620 and CN67_RS06620) | -
GLUt2r: L-glutamate transport via proton symport, reversible | L-glutamate [extracellular space] + proton [extracellular space] <=> L-glutamate [cytosol] + proton [cytosol] | several | - | - | -
GLYASNabc: Glycyl-L-asparagine transport via ABC system | ATP [cytosol] + Glycyl-L-asparagine [extracellular space] + Water [cytosol] => ADP [cytosol] + Glycyl-L-asparagine [cytosol] + proton [cytosol] + hydrogenphosphate [cytosol] | several | - | CN67_RS11700 or CN67_RS11710 or CN67_RS11705 or (CN67_RS14185 or CN67_RS08915 or CN67_RS11720 or CN67_RS04945 or CN67_RS08355) | -
GLYASPabc: Glycyl-L-aspartate transport via ABC system | ATP [cytosol] + Glycyl-L-aspartate [extracellular space] + Water [cytosol] => ADP [cytosol] + Glycyl-L-aspartate [cytosol] + proton [cytosol] + hydrogenphosphate [cytosol] | several | - | CN67_RS11700 or CN67_RS11710 or CN67_RS11705 or (CN67_RS08355 or CN67_RS04945 or CN67_RS11720 or CN67_RS08915 or CN67_RS14185) | -
GLYBabc: Glycine betaine transport via ABC system | ATP [cytosol] + glycine betaine [extracellular space] + Water [cytosol] => ADP [cytosol] + glycine betaine [cytosol] + proton [cytosol] + hydrogenphosphate [cytosol] | several | - | CN67_RS06865 or CN67_RS06870 | -
GLYCYSabc: Gly-Cys ABC transporter | ATP [cytosol] + Gly-Cys [extracellular space] + Water [cytosol] => ADP [cytosol] + Gly-Cys [cytosol] + proton [cytosol] + hydrogenphosphate [cytosol] | several | - | CN67_RS11700 or CN67_RS11710 or CN67_RS11705 or (CN67_RS14185 or CN67_RS11720 or CN67_RS08915 or CN67_RS04945 or CN67_RS08355) | -
GLYCt: Glycerol Transport via Channel | Glycerol [cytosol] <=> Glycerol [extracellular space] | several | - | CN67_RS13460 | -
GLYGLNabc: Glycyl-L-glutamine transport via ABC system | ATP [cytosol] + Glycyl-L-glutamine [extracellular space] + Water [cytosol] => ADP [cytosol] + Glycyl-L-glutamine [cytosol] + proton [cytosol] + hydrogenphosphate [cytosol] | several | - | CN67_RS11700 or CN67_RS11710 or CN67_RS11705 or (CN67_RS14185 or CN67_RS08915 or CN67_RS11720 or CN67_RS04945 or CN67_RS08355) | -
GLYGLUabc: Glycyl-L-glutamate transport via ABC system | ATP [cytosol] + Glycyl-L-glutamate [extracellular space] + Water [cytosol] => ADP [cytosol] + Glycyl-L-glutamate [cytosol] + proton [cytosol] + hydrogenphosphate [cytosol] | several | - | CN67_RS11700 or CN67_RS11710 or CN67_RS11705 or (CN67_RS08355 or CN67_RS04945 or CN67_RS14185 or CN67_RS08915 or CN67_RS11720) | -
GLYLEUPEPT1tc: Transport of Glycylleucine by the Apical Pept1 Amino Acid Transporters | Glycylleucine [extracellular space] + proton [extracellular space] => Glycylleucine [cytosol] + proton [cytosol] | several | - | CN67_RS11700 or CN67_RS11710 or CN67_RS11705 or (CN67_RS04945 or CN67_RS11720 or CN67_RS08915 or CN67_RS14185 or CN67_RS08355) | -
GLYMETabc: Glycyl-L-methionine transport via ABC system | ATP [cytosol] + Glycyl-L-methionine [extracellular space] + Water [cytosol] => ADP [cytosol] + Glycyl-L-methionine [cytosol] + proton [cytosol] + hydrogenphosphate [cytosol] | several | - | CN67_RS11700 or CN67_RS11710 or CN67_RS11705 or (CN67_RS08915 or CN67_RS11720 or CN67_RS14185 or CN67_RS04945 or CN67_RS08355) | -
GLYPHEabc: Glycyl-L-phenylalanine transport via ABC system | ATP [cytosol] + Glycylphenylalanine [extracellular space] + Water [cytosol] => ADP [cytosol] + Glycylphenylalanine [cytosol] + proton [cytosol] + hydrogenphosphate [cytosol] | several | - | CN67_RS11700 or CN67_RS11710 or CN67_RS11705 or (CN67_RS08355 or CN67_RS04945 or CN67_RS08915 or CN67_RS11720 or CN67_RS14185) | -
GLYPROabc: Glycyl-L-proline transport via ABC system | ATP [cytosol] + Glycylproline [extracellular space] + Water [cytosol] => ADP [cytosol] + Glycylproline [cytosol] + proton [cytosol] + hydrogenphosphate [cytosol] | several | - | CN67_RS11700 or CN67_RS11710 or CN67_RS11705 or (CN67_RS08355 or CN67_RS04945 or CN67_RS08915 or CN67_RS11720 or CN67_RS14185) | -
GLYTYRabc: Glycyl-L-tyrosine transport via ABC system | ATP [cytosol] + Glycyl-L-tyrosine [extracellular space] + Water [cytosol] => ADP [cytosol] + Glycyl-L-tyrosine [cytosol] + proton [cytosol] + hydrogenphosphate [cytosol] | several | - | CN67_RS11700 or CN67_RS11710 or CN67_RS11705 or (CN67_RS04945 or CN67_RS14185 or CN67_RS08915 or CN67_RS11720 or CN67_RS08355) | -
H2Ot: H2O Transport via Diffusion | Water [extracellular space] <=> Water [cytosol] | several | - | - | -
HEMEti: Heme transport via ABC system | ATP [cytosol] + Water [cytosol] + Protoheme [extracellular space] => ADP [cytosol] + proton [cytosol] + Protoheme [cytosol] + hydrogenphosphate [cytosol] | several | 3.6.3.41 | - | -
HG2abc: Mercury (Hg+2) ABC transporter | ATP [cytosol] + Water [cytosol] + Hg2+ [cytosol] => ADP [cytosol] + proton [cytosol] + Hg2+ [extracellular space] + hydrogenphosphate [cytosol] | several | - | CN67_RS06490 or CN67_RS13045 | -
HISt2r: L-histidine reversible transport via proton symport | proton [extracellular space] + L-histidine [extracellular space] <=> proton [cytosol] + L-histidine [cytosol] | several | - | - | -
HMPyrABC: Hydroxymethylpyrimidine transport via ABC | 4-Amino-5-hydroxymethyl-2-methylpyrimidine [extracellular space] + ATP [cytosol] + Water [cytosol] => 4-Amino-5-hydroxymethyl-2-methylpyrimidine [cytosol] + ADP [cytosol] + proton [cytosol] + hydrogenphosphate [cytosol] | several | - | 760878.3.680_26.peg or 760878.3.681_29.peg or 760878.3.682_28.peg | -
ILEabc: L-isoleucine transport via ABC system | ATP [cytosol] + Water [cytosol] + L-isoleucine [extracellular space] => ADP [cytosol] + proton [cytosol] + L-isoleucine [cytosol] + hydrogenphosphate [cytosol] | several | - | 760878.3.708_22.peg or 760878.3.710_23.peg or 760878.3.711_26.peg or 760878.3.712_25.peg or 760878.3.713_24.peg | -
ILEtec: Transport of L-Isoleucine  via Diffusion | L-isoleucine [extracellular space] <=> L-isoleucine [cytosol] | several | - | 760878.3.150_29.peg | -
ILEt2: L isoleucine transport in via proton symport | proton [extracellular space] + L-isoleucine [extracellular space] => proton [cytosol] + L-isoleucine [cytosol] | several | - | CN67_RS06050 | -
ILEt4: Transport of L-Isoleucine  via Sodium Symport | L-isoleucine [extracellular space] + Sodium [extracellular space] => L-isoleucine [cytosol] + Sodium [cytosol] | several | - | 760878.3.596_27.peg | -
INULINabc: Inulin import through ABC transport system | ATP [cytosol] + Water [cytosol] + Chicory inulin [extracellular space] => ADP [cytosol] + proton [cytosol] + Chicory inulin [cytosol] + hydrogenphosphate [cytosol] | several | - | - | -
LACpts: Lactose transport via PEP:Pyr PTS | Lactose [extracellular space] + Phosphoenolpyruvate [cytosol] => Lactose 6-phosphate [cytosol] + Pyruvate [cytosol] | several | 2.8.3.1 | (CN67_RS05425 or CN67_RS10390) or (CN67_RS05415 or CN67_RS10395) or (CN67_RS10390 or CN67_RS05425) | -
LEUabc: L-leucine transport via ABC system | ATP [cytosol] + Water [cytosol] + L-leucine [extracellular space] => ADP [cytosol] + proton [cytosol] + L-leucine [cytosol] + hydrogenphosphate [cytosol] | several | - | 760878.3.708_22.peg or 760878.3.710_23.peg or 760878.3.711_26.peg or 760878.3.712_25.peg or 760878.3.713_24.peg | -
LEUt2r: L-leucine reversible transport via proton symport | proton [extracellular space] + L-leucine [extracellular space] <=> proton [cytosol] + L-leucine [cytosol] | several | - | CN67_RS06050 | -
LEUt4: Transport of L-Leucine via Sodium Symport | L-leucine [extracellular space] + Sodium [extracellular space] => L-leucine [cytosol] + Sodium [cytosol] | several | - | 760878.3.596_27.peg | -
LYSt2r: L-lysine reversible transport via proton symport | proton [extracellular space] + L-lysine [extracellular space] <=> proton [cytosol] + L-lysine [cytosol] | several | - | 760878.3.433_23.peg or 760878.3.434_27.peg | -
L_LACt2r: L-Lactate Reversible Transport via Proton Symport | proton [extracellular space] + L-lactate [extracellular space] <=> proton [cytosol] + L-lactate [cytosol] | several | - | - | -
MALTHXabc: maltohexaose transport via ABC system | ATP [cytosol] + Water [cytosol] + Maltohexaose [extracellular space] => ADP [cytosol] + proton [cytosol] + Maltohexaose [cytosol] + hydrogenphosphate [cytosol] | several | - | CN67_RS13090 or CN67_RS13095 or CN67_RS13085 | -
MALTTRabc: Maltotriose transport via ABC system | ATP [cytosol] + Water [cytosol] + maltotriose [extracellular space] => ADP [cytosol] + proton [cytosol] + maltotriose [cytosol] + hydrogenphosphate [cytosol] | several | 3.6.3 | unknown gene and CN67_RS13090 and CN67_RS13085 and CN67_RS13095 | -
MALTabc: maltose transport via ABC system | ATP [cytosol] + Water [cytosol] + Maltose [extracellular space] => ADP [cytosol] + proton [cytosol] + Maltose [cytosol] + hydrogenphosphate [cytosol] | several | 3.6.3.19 | (CN67_RS11750 and CN67_RS07140 and (CN67_RS11745 or CN67_RS03680)) or CN67_RS08085 or (CN67_RS13095 and CN67_RS13090 and CN67_RS13085) | -
MALTpts: maltose transport via PEP:Pyr PTS | Maltose [extracellular space] + Phosphoenolpyruvate [cytosol] => Maltose 6-phosphate [cytosol] + Pyruvate [cytosol] | several | - | CN67_RS06620 and unknown gene and CN67_RS10350 and CN67_RS06620 | -
MANTRabc: mannotriose transport via ABC transporter | ATP [cytosol] + Water [cytosol] + mannotriose (beta-1,4) [extracellular space] => ADP [cytosol] + proton [cytosol] + mannotriose (beta-1,4) [cytosol] + hydrogenphosphate [cytosol] | several | - | - | -
MANpts: D-mannose transport via PEP:Pyr PTS | D-Mannose [extracellular space] + Phosphoenolpyruvate [cytosol] => D-Mannose 6-phosphate [cytosol] + Pyruvate [cytosol] | several | - | (CN67_RS04650 or CN67_RS13360) or (CN67_RS04660 and (CN67_RS04655 or CN67_RS13365) and unknown gene and CN67_RS04660 and CN67_RS10350) | -
METALAabc: L-methionyl-L-alanine transport via ABC system | ATP [cytosol] + Water [cytosol] + L-methionyl-L-alanine [extracellular space] => ADP [cytosol] + proton [cytosol] + L-methionyl-L-alanine [cytosol] + hydrogenphosphate [cytosol] | several | - | CN67_RS11700 or CN67_RS11710 or CN67_RS11705 or (CN67_RS08355 or CN67_RS04945 or CN67_RS11720 or CN67_RS08915 or CN67_RS14185) | -
METDabc: D-methionine transport via ABC system | ATP [cytosol] + Water [cytosol] + D-Methionine [extracellular space] => ADP [cytosol] + proton [cytosol] + D-Methionine [cytosol] + hydrogenphosphate [cytosol] | several | - | CN67_RS04035 and unknown gene and CN67_RS04020 | -
METSOX1abc: L-methionine S-oxide transport via ABC system | ATP [cytosol] + Water [cytosol] + L-Methionine Sulfoxide [extracellular space] => ADP [cytosol] + proton [cytosol] + L-Methionine Sulfoxide [cytosol] + hydrogenphosphate [cytosol] | several | - | CN67_RS04020 and unknown gene and CN67_RS04035 | -
METSOX2abc: L-methionine R-oxide transport via ABC system | ATP [cytosol] + Water [cytosol] + L-methionine-R-sulfoxide [extracellular space] => ADP [cytosol] + proton [cytosol] + L-methionine-R-sulfoxide [cytosol] + hydrogenphosphate [cytosol] | several | - | unknown gene and CN67_RS04035 and CN67_RS04020 | -
METabc: L-methionine transport via ABC system | ATP [cytosol] + Water [cytosol] + L-methionine [extracellular space] => ADP [cytosol] + proton [cytosol] + L-methionine [cytosol] + hydrogenphosphate [cytosol] | several | - | 760878.3.153_25.peg or 760878.3.156_24.peg or 760878.3.1634_23.peg or 760878.3.1893_23.peg or 760878.3.465_26.peg or 760878.3.467_27.peg or 760878.3.468_28.peg | -
MK7te: Menaquinone secretion (menaquinone 7) | Menaquinone 7 [extracellular space] => Menaquinone 7 [cytosol] | several | - | - | -
MNLpts: mannitol transport via PEP:Pyr PTS | D-Mannitol [extracellular space] + Phosphoenolpyruvate [cytosol] => D-Mannitol 1-phosphate [cytosol] + Pyruvate [cytosol] | several | - | unknown genes and CN67_RS10350 and unknown genes | -
MNabc: manganese transport via ABC system | ATP [cytosol] + Water [cytosol] + Mn2+ [extracellular space] => ADP [cytosol] + proton [cytosol] + Mn2+ [cytosol] + hydrogenphosphate [cytosol] | several | 3.6.3.35 | unknown gene and CN67_RS07775 and CN67_RS07765 and CN67_RS07770 | -
NACabc: Nicotinic acid transport in via ABC transporter | ATP [cytosol] + Water [cytosol] + Nicotinate [extracellular space] => ADP [cytosol] + proton [cytosol] + Nicotinate [cytosol] + hydrogenphosphate [cytosol] | several | - | 760878.3.1549.peg | -
NAt3_1: Sodium Proton Antiporter (H:Na Is 1:1) | proton [extracellular space] + Sodium [cytosol] <=> proton [cytosol] + Sodium [extracellular space] | several | - | CN67_RS06175 or (unknown gene and CN67_RS06175) | -
NCAMt2r: Nicotinamide transport by proton symport reversible | proton [cytosol] + Nicotinamide [cytosol] <=> proton [extracellular space] + Nicotinamide [extracellular space] | several | - | - | -
NH4tb: Transport of Ammonium ion | Ammonium [extracellular space] <=> Ammonium [cytosol] | several | 3.2.1.18 | - | -
NMNP: NMN permease | NMN [extracellular space] => NMN [cytosol] | several | - | 760878.3.771_8.peg | -
O2t5i: O2 transport in via diffusion | O2 [extracellular space] => O2 [cytosol] | several | - | - | -
PBt: Lead (Pb+2) ABC transporter | ATP [cytosol] + Water [cytosol] + Lead [cytosol] => ADP [cytosol] + proton [cytosol] + Lead [extracellular space] + hydrogenphosphate [cytosol] | several | - | CN67_RS13045 or CN67_RS06490 | -
PIabc: phosphate transport via ABC system | ATP [cytosol] + Water [cytosol] + hydrogenphosphate [extracellular space] => ADP [cytosol] + proton [cytosol] + 2 hydrogenphosphate [cytosol] | several | 3.6.3.27 | (CN67_RS11330 or CN67_RS11325 or CN67_RS12985) and (CN67_RS12975 or CN67_RS11340) and (CN67_RS11335 or CN67_RS12980) and (CN67_RS11345 or CN67_RS12970) | -
PIt7ir | 3 Sodium [extracellular space] + hydrogenphosphate [extracellular space] => 3 Sodium [cytosol] + hydrogenphosphate [cytosol] | several | - | CN67_RS05500 | -
PNTOabc: Pantothenate transport via ECF transporter | ATP [cytosol] + Water [cytosol] + (R)-Pantothenate [extracellular space] => ADP [cytosol] + proton [cytosol] + hydrogenphosphate [cytosol] + (R)-Pantothenate [cytosol] | several | - | - | -
PROabc: L-proline transport via ABC system | ATP [cytosol] + Water [cytosol] + L-proline [extracellular space] => ADP [cytosol] + proton [cytosol] + hydrogenphosphate [cytosol] + L-proline [cytosol] | several | - | CN67_RS06865 or CN67_RS06870 | -
PTRCabc: Putrescine-ABC transport | ATP [cytosol] + Water [cytosol] + Putrescine [extracellular space] => ADP [cytosol] + proton [cytosol] + hydrogenphosphate [cytosol] + Putrescine [cytosol] | several | 3.6.3.31 | CN67_RS11280 and unknown genes and CN67_RS11290 and unknown gene and CN67_RS11275 and CN67_RS11285 | -
PYDXNabc: Pyridoxine transport via ECF transporter | ATP [cytosol] + Water [cytosol] + Pyridoxine [extracellular space] => ADP [cytosol] + proton [cytosol] + hydrogenphosphate [cytosol] + Pyridoxine [cytosol] | several | - | 760878.3.1020_18.peg | -
Q8abc: Ubiquinone-8 uptake via ABC transporter | ATP [cytosol] + Water [cytosol] + Ubiquinone-8 [extracellular space] => ADP [cytosol] + proton [cytosol] + hydrogenphosphate [cytosol] + Ubiquinone-8 [cytosol] | several | - | - | -
RAFFabc: raffinose transport via ABC system (import) | ATP [cytosol] + Water [cytosol] + Raffinose [extracellular space] => ADP [cytosol] + proton [cytosol] + hydrogenphosphate [cytosol] + Raffinose [cytosol] | several | - | - | -
RIBFLVt2r: riboflavin transport in via proton symport reversible | proton [extracellular space] + Riboflavin [extracellular space] <=> proton [cytosol] + Riboflavin [cytosol] | several | - | CN67_RS05470 | -
SALCpts: salicin transport via PEP:Pyr PTS | Phosphoenolpyruvate [cytosol] + Salicin [extracellular space] => Pyruvate [cytosol] + Salicin 6-phosphate [cytosol] | several | - | CN67_RS05835 and unknown gene and CN67_RS10350 and CN67_RS05835 and CN67_RS05835 | -
SBTpts: D sorbitol transport via PEPPyr PTS | Phosphoenolpyruvate [cytosol] + D-glucitol [extracellular space] => Pyruvate [cytosol] + D-Sorbitol 6-phosphate [cytosol] | several | - | unknown gene and CN67_RS10350 and unknown genes | -
SO4t2: sulfate transport in via proton symport | proton [extracellular space] + sulfate [extracellular space] <=> proton [cytosol] + sulfate [cytosol] | several | - | - | -
SPMDabc: spermidine transport via ABC system | ATP [cytosol] + Water [cytosol] + Spermidine [extracellular space] => ADP [cytosol] + proton [cytosol] + hydrogenphosphate [cytosol] + Spermidine [cytosol] | several | 3.6.3.31 | CN67_RS11290 and unknown gene and CN67_RS11275 and CN67_RS11285 and unknown gene and CN67_RS11280 and unknown gene | -
STYSabc: stachyose transport via ABC system (import) | ATP [cytosol] + Water [cytosol] + Stachyose [extracellular space] => ADP [cytosol] + proton [cytosol] + hydrogenphosphate [cytosol] + Stachyose [cytosol] | several | - | - | -
SUCCt2r: succinate transport via proton symport | proton [extracellular space] + Succinate [extracellular space] <=> proton [cytosol] + Succinate [cytosol] | several | - | - | -
SUCpts: sucrose transport via PEP:Pyr PTS | Phosphoenolpyruvate [cytosol] + Sucrose [extracellular space] => Pyruvate [cytosol] + Sucrose 6-phosphate [cytosol] | several | 2.7.1.69 | CN67_RS07430 and CN67_RS07430 and unknown gene and CN67_RS10350 | -
THMabc: thiamine transport via ABC system | ATP [cytosol] + Water [cytosol] + Thiamin [extracellular space] => ADP [cytosol] + proton [cytosol] + hydrogenphosphate [cytosol] + Thiamin [cytosol] | several | - | 760878.3.2141_25.peg or 760878.3.2142_43.peg or 760878.3.2143_44.peg | -
THRt2r: L-threonine reversible transport via proton symport | proton [extracellular space] + L-threonine [extracellular space] <=> proton [cytosol] + L-threonine [cytosol] | several | - | - | -
TMAOt2r: Trimethylamine N-oxide transport via proton symport, reversible | proton [extracellular space] + Trimethylamine N-oxide [extracellular space] <=> proton [cytosol] + Trimethylamine N-oxide [cytosol] | several | - | - | -
TMAt2r: Trimethylamine transport via proton symport, reversible | proton [extracellular space] + trimethylamine [extracellular space] <=> proton [cytosol] + trimethylamine [cytosol] | several | - | - | -
TREpts: trehalose transport via PEP:Pyr PTS | Phosphoenolpyruvate [cytosol] + Trehalose [extracellular space] => Pyruvate [cytosol] + alpha,alpha-Trehalose 6-phosphate [cytosol] | several | 2.7.1.69 | CN67_RS06760 and unknown gene and CN67_RS10350 and CN67_RS06760 | -
URAt2: uracil transport in via proton symport | proton [extracellular space] + uracil [extracellular space] => proton [cytosol] + uracil [cytosol] | several | - | CN67_RS10835 | -
VALabc: L-valine transport via ABC system | ATP [cytosol] + Water [cytosol] + L-valine [extracellular space] => ADP [cytosol] + proton [cytosol] + hydrogenphosphate [cytosol] + L-valine [cytosol] | several | - | 760878.3.708_22.peg or 760878.3.710_23.peg or 760878.3.711_26.peg or 760878.3.712_25.peg or 760878.3.713_24.peg | -
VALtec: L-Valine Transport via Diffusion (Extracellular to Cytosol) | L-valine [extracellular space] <=> L-valine [cytosol] | several | - | 760878.3.150_29.peg | -
VALt2: L valine transport in via proton symport | proton [extracellular space] + L-valine [extracellular space] => proton [cytosol] + L-valine [cytosol] | several | - | CN67_RS06050 | -
VALt4: L-Valine Transport in via Sodium Symport | Sodium [extracellular space] + L-valine [extracellular space] => Sodium [cytosol] + L-valine [cytosol] | several | - | 760878.3.596_27.peg | -
XANt2: xanthine transport in via proton symport | proton [extracellular space] + Xanthine [extracellular space] => proton [cytosol] + Xanthine [cytosol] | several | - | 760878.3.782.peg | -
XYLabc: D-xylose transport via ABC system | ATP [cytosol] + Water [cytosol] + aldehydo-D-xylose [extracellular space] => ADP [cytosol] + proton [cytosol] + hydrogenphosphate [cytosol] + aldehydo-D-xylose [cytosol] | several | - | - | -
r1421: Free Diffusion | formaldehyde [extracellular space] <=> formaldehyde [cytosol] | several | - | - | -
r2137: Major Facilitator(MFS) TCDB:2.A.1.14.6 | Chloride [extracellular space] <=> Chloride [cytosol] | several | - | - | -
t7ACZP: 7-Aminoclonazepam transport, reversible, hypothetical reaction | 7-Aminoclonazepam [extracellular space] <=> 7-Aminoclonazepam [cytosol] | several | - | - | -
tANZP: 7-Amino Nitrozepam transport, reversible, hypothetical reaction | 7-Amino Nitrozepam [extracellular space] <=> 7-Amino Nitrozepam [cytosol] | several | - | - | -
tCAP: Chloramphenicol transport, reversible, hypothetical reaction | Chloramphenicol [extracellular space] <=> Chloramphenicol [cytosol] | several | - | - | -
tCZP: Clonazepam transport, reversible, hypothetical reaction | Clonazepam [extracellular space] <=> Clonazepam [cytosol] | several | - | - | -
tNCAP: Nitrosochloramphenicol transport, reversible, hypothetical reaction | Nitrosochloramphenicol [extracellular space] <=> Nitrosochloramphenicol [cytosol] | several | - | - | -
tNZP: Nitrazepam transport, reversible, hypothetical reaction | Nitrazepam, Benzalin, Neozepam [extracellular space] <=> Nitrazepam, Benzalin, Neozepam [cytosol] | several | - | - | -
Cuabc: Copper transport via ABC system | ATP [cytosol] + Cu2+ [extracellular space] + Water [cytosol] => ADP [cytosol] + Cu2+ [cytosol] + proton [cytosol] + hydrogenphosphate [cytosol] | several | 3.6.3.4 | CN67_RS06490 or CN67_RS13045 | -
Cut1: Copper export via ATPase | ATP [cytosol] + Cu2+ [cytosol] + Water [cytosol] => ADP [cytosol] + Cu2+ [extracellular space] + proton [cytosol] + hydrogenphosphate [cytosol] | several | 3.6.3, 3.6.3.4 | CN67_RS13045 or CN67_RS06490 | -
MG2abc: magnesium transport via ABC system | ATP [cytosol] + Water [cytosol] + magnesium [extracellular space] => ADP [cytosol] + proton [cytosol] + magnesium [cytosol] + hydrogenphosphate [cytosol] | several | 3.6.3.2 | - | -
MGt5: magnesium transport in/out via permease (no H+) | magnesium [cytosol] <=> magnesium [extracellular space] | several | - | CN67_RS07290 or CN67_RS04135 | -